Pentose phosphate pathway in Myroides odoratimimus CIP 101113
Subsystem of AGORA2 Myroides odoratimimus CIP 101113, a genome-scale metabolic model of Myroides odoratimimus CIP 101113, version 2.01. It holds 11 reactions and 10 genes.
Reactions are grouped by the subsystem they have in other AGORA2 strains.

1. Deoxyribokinase, EC 2.7.1.15
   ATP + 2-deoxy-D-ribose => 2-deoxy-D-ribose 5-phosphate(2-) + ADP + H+  (cytoplasm)
   Genes: HMPREF9715_RS16005

2. 2-Deoxy-D-ribose-5-phosphate acetaldehyde-lyase, EC 4.1.2.4
   2-deoxy-D-ribose 5-phosphate(2-) <=> Acetaldehyde + Glyceraldehyde 3-phosphate  (cytoplasm)
   Genes: HMPREF9715_RS03285

3. Transaldolase, EC 2.2.1.2
   Glyceraldehyde 3-phosphate + Sedoheptulose 7-phosphate <=> D-Erythrose 4-phosphate + D-Fructose 6-phosphate  (cytoplasm)
   Genes: HMPREF9715_RS09215

4. Sedoheptulose 1,7-bisphosphate D-glyceraldehyde-3-phosphate-lyase, EC 4.1.2.13
   Sedoheptulose 1,7-bisphosphate <=> Dihydroxyacetone phosphate + D-Erythrose 4-phosphate  (cytoplasm)
   Genes: HMPREF9715_RS03715

5. Transketolase, EC 2.2.1.1
   D-Erythrose 4-phosphate + D-xylulose 5-phosphate(2-) <=> D-Fructose 6-phosphate + Glyceraldehyde 3-phosphate  (cytoplasm)
   Genes: HMPREF9715_RS14735 or HMPREF9715_RS14740

6. Transketolase, EC 2.2.1.1
   alpha-D-Ribose 5-phosphate + D-xylulose 5-phosphate(2-) <=> Glyceraldehyde 3-phosphate + Sedoheptulose 7-phosphate  (cytoplasm)
   Genes: HMPREF9715_RS14735 or HMPREF9715_RS14740

7. ATPSedoheptulose 7-phosphate 1-phosphotransferase, EC 2.7.1.11
   ATP + Sedoheptulose 7-phosphate => ADP + H+ + Sedoheptulose 1,7-bisphosphate  (cytoplasm)
   Genes: HMPREF9715_RS07675

8. Ribokinase, EC 2.7.1.15
   ATP + D-ribose => ADP + H+ + alpha-D-Ribose 5-phosphate  (cytoplasm)
   Genes: HMPREF9715_RS16005

9. Phosphoribosylpyrophosphate Synthetase, EC 2.7.6.1
   ATP + alpha-D-Ribose 5-phosphate <=> AMP + H+ + 5-Phospho-alpha-D-ribose 1-diphosphate  (cytoplasm)
   Genes: HMPREF9715_RS15805

10. Ribose-5-Phosphate Isomerase, EC 5.3.1.6
   alpha-D-Ribose 5-phosphate <=> D-ribulose 5-phosphate(2-)  (cytoplasm)
   Genes: HMPREF9715_RS00415

11. Ribulose 5-Phosphate 3-Epimerase, EC 5.1.3.1
   D-ribulose 5-phosphate(2-) <=> D-xylulose 5-phosphate(2-)  (cytoplasm)
   Genes: HMPREF9715_RS17180

Genes: HMPREF9715_RS16005, HMPREF9715_RS03285, HMPREF9715_RS03715, HMPREF9715_RS07675, HMPREF9715_RS15805, HMPREF9715_RS17180, HMPREF9715_RS00415, HMPREF9715_RS09215, HMPREF9715_RS14735, HMPREF9715_RS14740